bin_006 (David-Lee86/min-com-choc): formaldehyde oxidation II (glutathione-dependent)
Organism: an organism or community that the file does not name
3 reactions and 5 genes.

1. S-(hydroxymethyl)glutathione synthase
   formaldehyde + glutathione -> S-(hydroxymethyl)glutathione  (cytosol)

2. S-(hydroxymethyl)glutathione dehydrogenase
   S-(hydroxymethyl)glutathione + NAD(P)+ -> S-formylglutathione + NAD(P)H + H+  (cytosol)
   Genes: (bin_006_contig64_111425_111793_-) or (bin_006_contig64_111826_112311_-)

3. S-Formylglutathione hydrolase
   S-formylglutathione + H2O -> H+ + formate + glutathione  (cytosol)
   Genes: (bin_006_contig9_283238_283402_+) or (bin_006_contig9_283853_284077_+) or (bin_006_contig9_283426_283821_+)